One subsystem of Path2Models BMID000000141936, a genome-scale metabolic model of Propionibacterium acnes TypeIA2 P.acn33: 3 reactions and 1 gene.
The model assigns no subsystems; reactions are grouped by the KEGG pathway of their KEGG reaction, so a group may be only a fragment of its pathway. Arrows are two-way because the pipeline did not curate directions.

1. D-threo-2,4-diaminopentanoate:NADP+ oxidoreductase(deaminating), EC 1.2.1.12, 1.4.1.12
   H(+) + NH4(+) + 2-amino-4-oxopentanoic acid zwitterion + NADPH ⇌ (2R,4S)-2,4-diazaniumylpentanoate + H2O + NADP(+)  (intracellular)

2. D-Ornithine 4,5-aminomutase, EC 5.4.3.5
   D-ornithinium(1+) ⇌ (2R,4S)-2,4-diazaniumylpentanoate  (intracellular)
   Genes: MetaCyc_GJX4_2217_MONOMER

3. ornithine racemase, EC 5.1.1.10, 5.1.1.12, 5.1.1.9
   L-ornithinium(1+) ⇌ D-ornithinium(1+)  (intracellular)

Subsystem: D-Arginine and D-ornithine metabolism